One subsystem of AGORA2 Salmonella enterica subsp enterica serovar Bareilly str 06 0784, a genome-scale metabolic model of Salmonella enterica subsp enterica serovar Bareilly str 06 0784, version 2.01: 6 reactions and 11 genes.

reaction | equation | compartment | EC | gene rule | PMID
GTP:alpha-D-glucose-1-phosphate guanylyltransferase | D-Glucose 1-phosphate + GTP + H+ -> GDP-glucose + Diphosphate | cytosol | - | WP_000011573.1 or B386_RS0116210 | -
CDP-3,6-dideoxy-D-glucose 2-epimerase | CDP-3,6-dideoxy-D-glucose <-> CDP-3,6-dideoxy-D-mannose | cytosol | - | B386_RS0117490 or WP_000866677.1 | -
ADP:glucose-1-phosphate adenylyltransferase | ADP + D-Glucose 1-phosphate + H+ <-> ADP alpha-D-glucoside(2-) + phosphate | cytosol | - | WP_001092258.1 | -
Glucose-1-Phosphate Thymidylyltransferase | dTTP + D-Glucose 1-phosphate + H+ -> dTDP-glucose(2-) + Diphosphate | cytosol | 2.7.7.24 | B386_RS0117475 or WP_000676077.1 | -
DTDPglucose 4, 6-Dehydratase | dTDP-glucose(2-) -> dTDP-4-dehydro-6-deoxy-alpha-D-glucose(2-) + H2O | cytosol | 4.2.1.46 | B386_RS0117480 or WP_000822147.1 | -
ATP:D-ribose-5-phosphate 1-phosphotransferase | ATP + alpha-D-Ribose 5-phosphate <-> ADP + H+ + D-Ribose 1,5-bisphosphate | cytosol | - | B386_RS0113625 or WP_000068096.1 | -

Subsystem: Nucleotide sugar metabolism